One subsystem of Path2Models BMID000000141693, a genome-scale metabolic model of Bifidobacterium longum subsp. infantis (strain ATCC 15697 / DSM 20088 / JCM 1222 / NCTC 11817 / S12): 9 reactions and 5 genes.
The model assigns no subsystems; reactions are grouped by the KEGG pathway of their KEGG reaction, so a group may be only a fragment of its pathway. Arrows are two-way because the pipeline did not curate directions.

1. ATP:FMN adenylyltransferase, EC 2.7.7.2
   H(+) + ATP + flavin mononucleotide <-> diphosphate(3-) + FAD  (intracellular)
   Genes: Blon_2195

2. GTP 7,8-8,9-dihydrolase (diphosphate-forming), EC 3.5.4.25
   3 H2O + GTP <-> 2 H(+) + diphosphate(3-) + formate + 2,5-diamino-4-hydroxy-6-(5-phosphonatoribosylamino)pyrimidine(3-)  (intracellular)
   Genes: Blon_0388

3. 2,5-Diamino-6-hydroxy-4-(5-phosphoribosylamino)-pyrimidine 2-aminohydrolase, EC 3.5.4.26
   H(+) + H2O + 2,5-diamino-4-hydroxy-6-(5-phosphonatoribosylamino)pyrimidine(3-) <-> NH4(+) + 5-amino-6-(5-phospho-D-ribosylamino)uracil  (intracellular)
   Genes: Blon_0386

4. 5-amino-6-(5-phosphoribitylamino)uracil:NADP+ 1'-oxidoreductase, EC 1.1.1.193
   H(+) + 5-amino-6-(5-phospho-D-ribosylamino)uracil + NADPH <-> 5-amino-6-(5-phospho-D-ribitylamino)uracil + NADP(+)  (intracellular)
   Genes: Blon_0386

5. D-ribulose 5-phosphate formate-lyase (L-3,4-dihydroxybutan-2-one 4-phosphate-forming), EC 4.1.99.12
   H(+) + 1-deoxy-L-glycero-tetrulose 4-phosphate + formate <-> D-ribulose 5-phosphate(2-)  (intracellular)
   Genes: Blon_0388

6. ATP:riboflavin 5'-phosphotransferase, EC 2.7.1.26
   H(+) + flavin mononucleotide + ADP <-> riboflavin + ATP  (intracellular)
   Genes: Blon_2195

7. 6,7-Dimethyl-8-(1-D-ribityl)lumazine:6,7-dimethyl-8-(1-D-ribityl)lumazine 2,3-butanediyltransferase, EC 2.5.1.9
   H(+) + riboflavin + 5-amino-6-(D-ribitylamino)uracil <-> H(+) + 2 6,7-dimethyl-8-(1-D-ribityl)lumazine  (intracellular)
   Genes: Blon_0387

8. 5-amino-6-(D-ribitylamino)uracil butanedionetransferase, EC 2.5.1.78, 2.5.1.9
   H(+) + 6,7-dimethyl-8-(1-D-ribityl)lumazine + 2 H2O + phosphate <-> H(+) + 1-deoxy-L-glycero-tetrulose 4-phosphate + 5-amino-6-(D-ribitylamino)uracil  (intracellular)
   Genes: Blon_0389

9. CTP:riboflavin 5'-phosphotransferase, EC 2.7.1.161
   H(+) + CDP + flavin mononucleotide <-> riboflavin + CTP(3-)  (intracellular)
   Genes: Blon_2195

Genes: Blon_0388, Blon_2195, Blon_0386, Blon_0389, Blon_0387

Subsystem: Riboflavin metabolism